One subsystem of Acinetobacter_sp._ADP1_SEED_model (yw595/SEED), a genome-scale metabolic model of Acinetobacter baylyi ADP1: 21 reactions and 10 genes.

reaction | equation | compartment | EC | gene rule | PMID
ATP:CMP phosphotransferase | ATP + CMP ⇌ ADP + CDP | cytosol | 2.7.4.14, 2.7.4.25 | peg.2236 | -
ATP:nucleoside-diphosphate phosphatransferase | ATP + CDP ⇌ ADP + CTP | cytosol | 2.7.4.6 | peg.42 | -
UTP:ammonia ligase(ADP-forming) | ATP + NH3 + UTP ⇌ ADP + Phosphate + CTP + 2 H+ | cytosol | 6.3.4.2 | peg.1910 | -
CTP aminohydrolase | H2O + CTP + H+ → NH3 + UTP | cytosol | 3.5.4.13 | peg.634 | -
ATP:nucleoside-diphosphate phosphatransferase | ATP + UDP ⇌ ADP + UTP | cytosol | 2.7.4.6 | peg.42 | -
UTP:ammonia ligase(ADP-forming) | H2O + ATP + L-Glutamine + UTP → ADP + Phosphate + L-Glutamate + CTP + 2 H+ | cytosol | 6.3.4.2 | peg.1910 | -
ATP:nucleoside-diphosphate phosphatransferase | ATP + IDP ⇌ ADP + ITP | cytosol | 2.7.4.6 | peg.42 | -
2'-Deoxycytidine 5'-monophosphate phosphohydrolase | H2O + dCMP → Phosphate + H+ + Deoxycytidine | cytosol | 3.1.3.5 | peg.1081 | -
5,10-Methylenetetrahydrofolate:dUMP C-methyltransferase | 5-10-Methylenetetrahydrofolate + dUMP → dTMP + Dihydrofolate | cytosol | 2.1.1.45 | peg.1278 | -
ATP:dTMP phosphotransferase | ATP + dTMP ⇌ ADP + dTDP | cytosol | 2.7.4.9 | peg.2365 | -
ATP:nucleoside-diphosphate phosphatransferase | ATP + dTDP ⇌ ADP + TTP | cytosol | 2.7.4.6 | peg.42 | -
Thymidylate 5'-phosphohydrolase | H2O + dTMP → Phosphate + H+ + Thymidine | cytosol | 3.1.3.5 | peg.1081 | -
ATP:nucleoside-diphosphate phosphatransferase | ATP + dUDP ⇌ ADP + dUTP | cytosol | 2.7.4.6 | peg.42 | -
P1,P4-Bis(5'-nucleosyl)-tetraphosphate nucleotidohydrolase | H2O + UppppU → UTP + UMP | cytosol | 3.6.1.17 | peg.2210 | -
Uridine 5'-monophosphate phosphohydrolase | H2O + UMP → Phosphate + H+ + Uridine | cytosol | 3.1.3.5 | peg.1081 | -
TRDR | NADPH + H+ + trdox ⇌ NADP + trdrd | cytosol | 1.8.1.9 | peg.858 | -
ATP:CMP phosphotransferase | ATP + dCMP ⇌ ADP + dCDP | cytosol | 2.7.4.14, 2.7.4.25 | peg.2236 | -
ATP:nucleoside-diphosphate phosphatransferase | ATP + dCDP ⇌ ADP + dCTP | cytosol | 2.7.4.6 | peg.42 | -
dCTP aminohydrolase | H2O + H+ + dCTP → NH3 + dUTP | cytosol | 3.5.4.13 | peg.634 | -
UMP:pyrophosphate phosphoribosyltransferase | Uracil + PRPP → PPi + UMP | cytosol | 2.4.2.9 | peg.551 | -
Cytidine-5'-monophosphate phosphohydrolase | H2O + CMP → Phosphate + H+ + Cytidine | cytosol | 3.1.3.5 | peg.1081 | -

Subsystem: pyrimidine conversions